AGORA 1.03 Anaerostipes sp. 3_2_56FAA, a genome-scale metabolic model of Anaerostipes sp. 3_2_56FAA: subsystems with one or two reactions

Methane metabolism
- formaldehyde + D-ribulose 5-phosphate(2-) <-> D-arabino-6-Phospho-hex-3-ulose in the cytosol. D-arabino-3-Hexulose 6-phosphate formaldehyde-lyase, encoded by 665937.3.peg.1371 or 665937.3.peg.1813 or 665937.3.peg.3063.
- D-arabino-6-Phospho-hex-3-ulose <-> D-Fructose 6-phosphate in the cytosol. 6-phospho-3-hexuloisomerase, encoded by 665937.3.peg.1370 or 665937.3.peg.148 or 665937.3.peg.1815 or 665937.3.peg.3064.

Tropane, piperidine and pyridine alkaloid biosynthesis
- L-allysine -> H2O + H+ + 1-piperideine-6-carboxylate in the cytosol. 2-Aminoadipate 6-semialdehyde (EC 1.2.1.31, 1.4.1.18), no gene assigned.

Phosphonate and phosphinate metabolism
- (2-Aminoethyl)phosphonate + pyruvate -> L-alanine + Phosphonoacetaldehyde in the cytosol. 2 aminoethylphosphonate pyruvate transaminase, encoded by 665937.3.peg.833.

Glutathione metabolism
- L-cysteinylglycine + H2O -> L-cysteine + Glycine in the cytosol. Alanyl Aminopeptidase (Cys-Gly) (EC 3.4.11.1, 3.4.11.2, 3.4.11.23), encoded by 665937.3.peg.1609 or 665937.3.peg.1786 or 665937.3.peg.2617.

Nitrogen metabolism
- Carbamate + 2 H+ <-> CO2 + Ammonium in the cytosol. carbamate hydro-lyase, no gene assigned.

Benzoate degradation
- 2-Carboxy-2,5-dihydro-5-oxofuran-2-acetate + H+ -> 5-Oxo-4,5-dihydrofuran-2-acetate + CO2 in the cytosol. 4-carboxymuconolactone decarboxylase (EC 4.1.1.44), encoded by 665937.3.peg.1656 and 665937.3.peg.1657.

Nucleotide sugar metabolism
- dTTP + D-Glucose 1-phosphate + H+ -> dTDP-glucose(2-) + Diphosphate in the cytosol. Glucose-1-Phosphate Thymidylyltransferase (EC 2.7.7.24), encoded by 665937.3.peg.2090.
- dTDP-glucose(2-) -> dTDP-4-dehydro-6-deoxy-alpha-D-glucose(2-) + H2O in the cytosol. DTDPglucose 4, 6-Dehydratase (EC 4.2.1.46), encoded by 665937.3.peg.2089.

tRNA Charging
- L-Glutamyl-tRNA(Glu) + H+ + NADPH -> L-Glutamate 1-semialdehyde + NADP+ + tRNA (Glu) in the cytosol. glutamyl-tRNA reductase (EC 1.2.1.70), encoded by 665937.3.peg.1346.
- ATP + L-glutamate(1-) + tRNA (Glu) -> AMP + L-Glutamyl-tRNA(Glu) + Diphosphate in the cytosol. Glutamyl-tRNA synthetase (EC 6.1.1, 6.1.1.17, 6.1.1.24), encoded by 665937.3.peg.2241.

Tetrahydrobiopterin metabolism
- GTP + H2O -> 7,8-dihydroneopterin 3-triphosphate(4-) + Formate + H+ in the cytosol. GTP Cyclohydrolase I (EC 3.5.4.16), encoded by 665937.3.peg.3443 and 665937.3.peg.3444.

Miscellaneous
- CO2 + H2O <-> H+ + Bicarbonate in the cytosol. Carboxylic Acid Dissociation, encoded by 665937.3.peg.93.

Squalene and cholesterol synthesis
- Isopentenyl diphosphate <-> Dimethylallyl diphosphate in the cytosol. Isopentenyl-Diphosphate D-Isomerase (EC 5.3.3.2), encoded by 665937.3.peg.624.

Ubiquinone and other terpenoid-quinone biosynthesis
- 3-Octaprenyl-4-hydroxybenzoate + H+ -> 2-Octaprenylphenol + CO2 in the cytosol. Octaprenyl-hydroxybenzoate decarboxylase (EC 4.1.1.98), encoded by 665937.3.peg.3224 and 665937.3.peg.3225.
- 2-Octaprenylphenol + H+ + NADPH + O2 -> 2-Octaprenyl-6-hydroxyphenol + H2O + NADP+ in the cytosol. R04987, encoded by 665937.3.peg.1574.

Naphthalene degradation
- 2-Methylnaphthalene + Fumarate -> Naphthyl-2-methyl-succinic acid in the cytosol. Spore photoproduct lyase (EC 4.1.99.-), encoded by 665937.3.peg.1177.
- Naphthyl-2-methyl-succinic acid + Succinyl-CoA <-> Naphthyl-2-methyl-succinyl-CoA + Succinate in the cytosol. Acetyl-CoA:acetoacetyl-CoA transferase, alpha subunit (EC 2.8.3.8), encoded by 665937.3.peg.1542 or 665937.3.peg.1724 or 665937.3.peg.843.

Aminophosphonate metabolism
- H2O + Phosphonoacetaldehyde -> acetaldehyde + phosphate in the cytosol. phosphonoacetaldehyde hydrolase, encoded by 665937.3.peg.832.

Oxidative phosphorylation
- H2O + Diphosphate -> H+ + 2 phosphate in the cytosol. Inorganic Diphosphatase (EC 3.6.1.1), encoded by 665937.3.peg.3137.

Others
- 5-Hydroxyisourate + H2O <-> (R)-Allantoin + CO2 in the cytosol. RE3351C, no gene assigned.

Biosynthesis of siderophore group nonribosomal peptides
- Isochorismate -> pyruvate + Salicylic acid, o-Hydroxybenzoic acid in the cytosol. Isochorismate pyruvate-lyase (salicylate-forming), encoded by 665937.3.peg.1177.

Selenoamino acid metabolism
- ATP + H2O + Selenide -> AMP + phosphate + Selenophosphate in the cytosol. Selenophosphate Synthase (EC 2.7.9.3), encoded by 665937.3.peg.898.

ROS detoxification
- 2 H+ + 2 superoxide -> Hydrogen peroxide + O2 in the cytosol. Superoxide Dismutase (EC 1.15.1.1), encoded by 665937.3.peg.2491.
- Hydrogen peroxide + Reduced thioredoxin -> 2 H2O + Oxidized thioredoxin in the cytosol. hydrogen peroxide reductase (thioredoxin) (EC 1.11.1.15, 1.11.1.16), encoded by 665937.3.peg.1746 or 665937.3.peg.2577 or 665937.3.peg.569.

Lipopolysaccharide biosynthesis
- dTDP-4-dehydro-6-deoxy-L-mannose(2-) + H+ + NADPH <-> dTDP-L-rhamnose + NADP+ in the cytosol. dTDP-4-dehydrorhamnose reductase, reversible, encoded by 665937.3.peg.2088.
- (R)-3-Hydroxytetradecanoyl-[acyl-carrier protein] + UDP-3-O-(3-hydroxytetradecanoyl)-D-glucosamine -> acyl carrier protein + H+ + UDP-2,3-bis(3-hydroxytetradecanoyl)glucosamine in the cytosol. UDP-3-O-(3-hydroxymyristoyl)glucosamine acyltransferase (EC 2.3.1.191), encoded by 665937.3.peg.2922.

Sulfur metabolism
- H+ + NADPH + Oxidized thioredoxin <-> NADP+ + Reduced thioredoxin in the cytosol. Thioredoxin reductase (EC 1.8.1.9), encoded by 665937.3.peg.1745.